Histidine metabolism in an organism or community that the file does not name
Subsystem of SRR9222407.asm1 (Gibbons-Lab/2021_microbiome_course_data), a genome-scale metabolic model of an organism or community that the file does not name. It holds 20 reactions and 28 genes.
The model file names no subsystems; reactions are grouped by the subsystem or pathway that their identifiers have in BiGG, VMH, KEGG or MetaCyc, so a group may be only a fragment of its pathway.

reaction | equation | compartment | EC | gene rule | PMID
NFORGLUAH: N-Formyl-L-glutamate amidohydrolase | N-Formyl-L-glutamate + H2O => Formate + L-Glutamate + H+ | cytosol | 3.5.1.68 | - | -
HSTPT: Histidinol-phosphate transaminase | L-Glutamate + 3-(Imidazol-4-yl)-2-oxopropyl phosphate => 2-Oxoglutarate + L-Histidinol phosphate | cytosol | 2.6.1.9 | k141_1015_1 or k141_2220_8 or k141_2403_9 or k141_40_71 or k141_416_12 or (k141_1015_1 and k141_40_71) | -
HISTP: Histidinol-phosphatase | H2O + L-Histidinol phosphate => L-Histidinol + Phosphate | cytosol | 3.1.3.15 | k141_2050_5 or k141_2152_11 or k141_2403_8 or k141_40_72 | -
HDH: Histidinol dehydrogenase, cytosol | H2O + L-Histidinol + 2 NAD+ => 3 H+ + L-Histidine + 2 NADH | cytosol | 1.1.1.23 | k141_40_70 | -
HISDr: Histidase r | L-Histidine => Ammonium + Urocanate | cytosol | 4.3.1.3 | k141_1367_1 or k141_8_8 | -
URCN: Urocanase | H2O + Urocanate => 4-Imidazolone-5-propanoate | cytosol | 4.2.1.49 | k141_8_12 | -
4IZ5PPH: 4 Imidazolone 5 propanoate propionase | 4-Imidazolone-5-propanoate + H2O => N-Formimino-L-glutamate | cytosol | - | k141_8_10 | -
NFLGLNH: N Formimino L glutamate formiminohydrolase | H2O + N-Formimino-L-glutamate => Formamide + L-Glutamate | cytosol | - | - | -
IZPN: Imidazolonepropionase | 4-Imidazolone-5-propanoate + H2O => N-Formimidoyl-L-glutamate | cytosol | 3.5.2.7 | k141_1367_3 | -
GluForTx: Formimidoyltransferase cyclodeaminase | N-Formimidoyl-L-glutamate + 5,6,7,8-Tetrahydrofolate => 5-Formiminotetrahydrofolate + L-Glutamate | cytosol | 2.1.2.5, 4.3.1.4 | k141_1367_4 or k141_8_11 | -
HISTD: Histidinol dehydrogenase | H2O + L-Histidinol + 2 NAD+ => 3 H+ + L-Histidine + 2 NADH | cytosol | 1.1.1.23 | k141_40_70 | -
HISTDa: Histidinol dehydrogenase step (Histidinal forming) | L-Histidinol + NAD+ <=> H+ + L-histidinal + NADH | cytosol | - | k141_40_70 | -
HISTDb: Histidinol dehydrogenase (histidine forming) | H2O + L-histidinal + NAD+ => 2 H+ + L-Histidine + NADH | cytosol | - | k141_40_70 | -
PRPPS: Phosphoribosylpyrophosphate synthetase | ATP + Alpha-D-Ribose 5-phosphate <=> AMP + H+ + 5-Phospho-alpha-D-ribose 1-diphosphate | cytosol | 2.7.6.1 | k141_1680_12 | -
ATPPRT: ATP phosphoribosyltransferase | ATP + 5-Phospho-alpha-D-ribose 1-diphosphate => Diphosphate + 1-(5-Phosphoribosyl)-ATP | cytosol | 2.4.2.17 | k141_2403_11 or k141_40_69 | -
PRATPP: Phosphoribosyl-ATP pyrophosphatase | H2O + 1-(5-Phosphoribosyl)-ATP => H+ + Diphosphate + 1-(5-Phosphoribosyl)-AMP | cytosol | 3.6.1.31 | k141_1015_4 or k141_1812_26 or k141_1831_12 or k141_40_70 | -
PRAMPC: Phosphoribosyl-AMP cyclohydrolase | H2O + 1-(5-Phosphoribosyl)-AMP => 1-(5-Phosphoribosyl)-5-[(5-phosphoribosylamino)methylideneamino]imidazole-4-carboxamide | cytosol | 3.5.4.19 | k141_1015_4 or k141_1812_26 or k141_40_70 | -
PRMICI: 1-(5-phosphoribosyl)-5-[(5-phosphoribosylamino)methylideneamino)imidazole-4-carboxamide isomerase | 1-(5-Phosphoribosyl)-5-[(5-phosphoribosylamino)methylideneamino]imidazole-4-carboxamide <=> 5-[(5-phospho-1-deoxyribulos-1-ylamino)methylideneamino]-1-(5-phosphoribosyl)imidazole-4-carboxamide | cytosol | 5.3.1.16 | k141_1015_2 or k141_1812_28 | -
IG3PS: Imidazole-glycerol-3-phosphate synthase | L-Glutamine + 5-[(5-phospho-1-deoxyribulos-1-ylamino)methylideneamino]-1-(5-phosphoribosyl)imidazole-4-carboxamide => 5-Amino-1-(5-Phospho-D-ribosyl)imidazole-4-carboxamide + D-erythro-1-(Imidazol-4-yl)glycerol 3-phosphate + L-Glutamate + H+ | cytosol | 2.4.2.-, 4.1.3.- | k141_1015_3 or k141_1812_27 or k141_1812_29 or (k141_1015_1 and k141_1015_3) or (k141_1015_1 and k141_1812_27) | -
IGPDH: Imidazoleglycerol-phosphate dehydratase | D-erythro-1-(Imidazol-4-yl)glycerol 3-phosphate => H2O + 3-(Imidazol-4-yl)-2-oxopropyl phosphate | cytosol | 4.2.1.19 | k141_2403_8 or k141_40_72 | -